Terpenoid backbone biosynthesis in an organism or community that the file does not name
Subsystem of Aquificota (hariszaf/metabolic_toy_model), a genome-scale metabolic model of an organism or community that the file does not name. It holds 7 reactions and 6 genes.
The model file names no subsystems; reactions are grouped by the subsystem or pathway that their identifiers have in BiGG, VMH, KEGG or MetaCyc, so a group may be only a fragment of its pathway.

1. 1-Deoxy-D-xylulose-5-phosphate isomeroreductase, EC 1.1.1.267
   NADP + 2-C-methyl-D-erythritol4-phosphate <=> NADPH + H+ + 1-deoxy-D-xylulose5-phosphate  (cytosol)
   Genes: AAC06688

2. 1-hydroxy-2-methyl-2-(E)-butenyl 4-diphosphate reductase (dmpp), EC 1.17.1.2
   NADH + H+ + 1-Hydroxy-2-methyl-2-butenyl 4-diphosphate => H2O + NAD + DMAPP  (cytosol)
   Genes: AAC07596

3. CTP: 2-C-Methyl-D-erythritol 4-phosphate cytidylyltransferase, EC 2.7.7.60
   CTP + 2-C-methyl-D-erythritol4-phosphate => PPi + 4--cytidine5-diphospho-2-C-methyl-D-erythritol  (cytosol)
   Genes: AAC07307

4. ATP:4-(Cytidine 5'-diphospho)-2-C-methyl-D-erythritol 2-phosphotransferase, EC 2.7.1.148
   ATP + 4--cytidine5-diphospho-2-C-methyl-D-erythritol => ADP + H+ + 2-phospho-4--cytidine5-diphospho-2-C-methyl-D-erythritol  (cytosol)
   Genes: AAC07027

5. 2-Phospho-4-(cytidine 5'-diphospho)-2-C-methyl-D-erythritol CMP-lyase (cyclizing), EC 4.6.1.12
   2-phospho-4--cytidine5-diphospho-2-C-methyl-D-erythritol <=> CMP + 2-C-methyl-D-erythritol2-4-cyclodiphosphate  (cytosol)
   Genes: AAC07056

6. isopentenyl-diphosphate:NAD(P)+ oxidoreductase, EC 1.17.1.2
   NADPH + H+ + 1-Hydroxy-2-methyl-2-butenyl 4-diphosphate => H2O + NADP + Isopentenyldiphosphate  (cytosol)
   Genes: AAC07596

7. Geranyl-diphosphate:isopentenyl-diphosphate geranyltrans-transferase, EC 2.5.1.10
   Isopentenyldiphosphate + Geranyldiphosphate => PPi + H+ + Farnesyldiphosphate  (cytosol)
   Genes: AAC06913